One subsystem of Model Exported from COBRA Toolbox (emilpaulitz/PCM), a genome-scale metabolic model of an organism or community that the file does not name: 4 reactions and 3 genes.

reaction | equation | compartment | EC | gene rule | PMID
ATP:dTDP phosphotransferase | Adenosine 5-triphosphate + H+, proton + dTDP ⇌ Adenosine 5-diphosphate + dTTP | chloroplast | 2.7.4.6 | LOC112289340 or LOC112290442 or lcl_NC_037268.1_prot_XP_024398553.1_1052 | -
ATP:dCDP phosphotransferase | Adenosine 5-triphosphate + H+, proton + dCDP ⇌ Adenosine 5-diphosphate + dCTP | chloroplast | 2.7.4.6 | LOC112289340 or LOC112290442 or lcl_NC_037268.1_prot_XP_024398553.1_1052 | -
ATP:dUDP phosphotransferase | Adenosine 5-triphosphate + dUDP ⇌ Adenosine 5-diphosphate + dUTP | chloroplast | 2.7.4.6 | LOC112289340 or LOC112290442 or lcl_NC_037268.1_prot_XP_024398553.1_1052 | -
dUTP nucleotidohydrolase | H2O, water + H+, proton + dUTP → Diphosphate, Pyrophosphate + dUMP | chloroplast | 3.6.1.23 | unknown gene | -

Genes: LOC112289340, LOC112290442, lcl_NC_037268.1_prot_XP_024398553.1_1052

Subsystem: MetaCyc:pyrimidine deoxyribonucleotides de novo biosynthesis I